Path2Models BMID000000140644: Sesquiterpenoid and triterpenoid biosynthesis
Organism: Alcanivorax borkumensis (strain SK2 / ATCC 700651 / DSM 11573)
1 reaction.
The model assigns no subsystems; reactions are grouped by the KEGG pathway of their KEGG reaction, so a group may be only a fragment of its pathway. Arrows are two-way because the pipeline did not curate directions.

1. 2-trans,6-trans-farnesol:NADP+ 1-oxidoreductase (MNXR7098_i), EC 1.1.1.216
   H(+) + (2E,6E)-farnesal + NADPH <=> (2E,6E)-farnesol + NADP(+)  (intracellular)